Fatty acid biosynthesis in Streptococcus agalactiae GB00900
Subsystem of AGORA2 Streptococcus agalactiae GB00900, a genome-scale metabolic model of Streptococcus agalactiae GB00900, version 2.01. It holds 3 reactions and 1 gene.

- 3-Hydroxy-OPC4-CoA + NAD+ ⇌ 3-Oxo-OPC4-CoA + H+ + NADH in the cytosol. 3-Hydroxy-OPC4-CoA :NAD+ Oxidoreductase, encoded by SAG0352_RS0107130.
- 3-Hydroxy-OPC6-CoA + NAD+ ⇌ 3-Oxo-OPC6-CoA + H+ + NADH in the cytosol. 3-Hydroxy-OPC6-CoA:NAD+ Oxidoreductase, encoded by SAG0352_RS0107130.
- 3-Hydroxy-OPC8-CoA + NAD+ ⇌ 3-Oxo-OPC8-CoA + H+ + NADH in the cytosol. 3-Hydroxy-OPC8-CoA:NAD+ Oxidoreductase, encoded by SAG0352_RS0107130.